One subsystem of Automatically generated from KEGG database (eljungqvist/eciGEL), a genome-scale metabolic model of an organism or community that the file does not name: 8 reactions and 2 genes.

1. rxn07804, EC 1.-.-.-
   2 NADPH + 2 H+ + Trinitrotoluene + 0.623356 prot_AKU25669.1 → H2O + 2 NADP+ + 4-Hydroxylamino-2,6-dinitrotoluene  (cytosol)
   Genes: IB49_03465
   Note: Included by getKEGGModelForOrganism (using HMMs)

2. (reversible), EC 1.-.-.-
   H2O + 2 NADP+ + 4-Hydroxylamino-2,6-dinitrotoluene + 1.42939 prot_AKU25669.1 → 2 NADPH + 2 H+ + Trinitrotoluene  (cytosol)
   Genes: IB49_03465
   Note: Included by getKEGGModelForOrganism (using HMMs)

3. rxn07804, EC 1.-.-.-
   2 NADPH + 2 H+ + Trinitrotoluene + 0.302972 prot_AKU25211.1 → H2O + 2 NADP+ + 4-Hydroxylamino-2,6-dinitrotoluene  (cytosol)
   Genes: IB49_00225
   Note: Included by getKEGGModelForOrganism (using HMMs)

4. (reversible), EC 1.-.-.-
   H2O + 2 NADP+ + 4-Hydroxylamino-2,6-dinitrotoluene + 0.483187 prot_AKU25211.1 → 2 NADPH + 2 H+ + Trinitrotoluene  (cytosol)
   Genes: IB49_00225
   Note: Included by getKEGGModelForOrganism (using HMMs)

5. rxn07832, EC 1.-.-.-
   2 NADH + 2 H+ + Trinitrotoluene + 0.5574 prot_AKU25669.1 → H2O + 2 NAD+ + 2-Hydroxylamino-4,6-dinitrotoluene  (cytosol)
   Genes: IB49_03465
   Note: Included by getKEGGModelForOrganism (using HMMs)

6. (reversible), EC 1.-.-.-
   H2O + 2 NAD+ + 2-Hydroxylamino-4,6-dinitrotoluene + 0.87418 prot_AKU25669.1 → 2 NADH + 2 H+ + Trinitrotoluene  (cytosol)
   Genes: IB49_03465
   Note: Included by getKEGGModelForOrganism (using HMMs)

7. rxn07832, EC 1.-.-.-
   2 NADH + 2 H+ + Trinitrotoluene + 0.210277 prot_AKU25211.1 → H2O + 2 NAD+ + 2-Hydroxylamino-4,6-dinitrotoluene  (cytosol)
   Genes: IB49_00225
   Note: Included by getKEGGModelForOrganism (using HMMs)

8. (reversible), EC 1.-.-.-
   H2O + 2 NAD+ + 2-Hydroxylamino-4,6-dinitrotoluene + 0.609402 prot_AKU25211.1 → 2 NADH + 2 H+ + Trinitrotoluene  (cytosol)
   Genes: IB49_00225
   Note: Included by getKEGGModelForOrganism (using HMMs)

Genes: IB49_03465, IB49_00225

Subsystem: Nitrotoluene degradation